One subsystem of Mada85 (Talon-Jost/SynCom), a genome-scale metabolic model of an organism or community that the file does not name: 9 reactions and 1 gene.

1. UDPglucose:D-glucose-6-phosphate 1-alpha-D-glucosyltransferase, EC 2.4.1.15
   UDP-glucose + D-glucose-6-phosphate <-> UDP + Trehalose 6-phosphate  (cytosol)
   Genes: gnl_DSMZ_unitig_0_quiver_consensus_325449_324073
   MetaNetX MNXR104927

2. Trehalose-6-phosphate phosphohydrolase, EC 3.1.3.12
   H2O + Trehalose 6-phosphate -> Phosphate + TRHL  (cytosol)
   KEGG R02778, R06228; MetaNetX MNXR104926

3. UDP-glucose:D-glucose-6-phosphate 1-alpha-D-glucosyltransferase, EC 2.4.1.15
   UDP-glucose + beta-D-Glucose 6-phosphate <-> UDP + Trehalose 6-phosphate  (cytosol)
   Genes: gnl_DSMZ_unitig_0_quiver_consensus_325449_324073

4. UDPglucose:D-glucose-6-phosphate 1-alpha-D-glucosyltransferase, EC 2.4.1.15
   UDP-glucose + 6-O-phosphonato-alpha-D-glucopyranose <-> UDP + Trehalose 6-phosphate  (cytosol)
   Genes: gnl_DSMZ_unitig_0_quiver_consensus_325449_324073

5. 6-O-mycolyl-trehalose-6-phosphatase, EC 3.1.3.12
   H2O + 6-O-mycolyl-trehalose-6-phosphate-c0 -> Phosphate + alpha,alpha'-Trehalose 6-mycolate  (cytosol)

6. 6-O-cis-methoxy-mycolyl-trehalose-6-phosphatase, EC 3.1.3.12
   H2O + 6-O-cis-methoxy-mycolyl-trehalose 6-phosphate -> Phosphate + trehalose-cis-methoxy-mono-mycolate  (cytosol)

7. 6-O-trans-methoxy-mycolyl-trehalose-6-phosphatase, EC 3.1.3.12
   H2O + 6-O-trans-methoxy-mycolyl-trehalose 6-phosphate -> Phosphate + trehalose-trans-methoxy-mono-mycolate  (cytosol)

8. 6-O-cis-keto-mycolyl-trehalose-6-phosphatase, EC 3.1.3.12
   H2O + 6-O-cis-keto-mycolyl-trehalose 6-phosphate -> Phosphate + trehalose-cis-keto-mono-mycolate  (cytosol)

9. 6-O-trans-keto-mycolyl-trehalose-6-phosphatase, EC 3.1.3.12
   H2O + 6-O-trans-keto-mycolyl-trehalose 6-phosphate -> Phosphate + trehalose-trans-keto-mono-mycolate  (cytosol)

Subsystem: trehalose biosynthesis I